One subsystem of AGORA2 Streptococcus pneumoniae GA47901, a genome-scale metabolic model of Streptococcus pneumoniae GA47901, version 2.01: 3 reactions and 5 genes.

1. prephenate dehydrogenase, EC 1.3.1.12
   NAD+ + Prephenate -> 3-(4-hydroxyphenyl)pyruvate + CO2 + NADH  (cytosol)
   Genes: 760861.3.1348_15.peg

2. Tyrosine Transaminase, EC 2.6.1.1, 2.6.1.5, 2.6.1.57, 2.6.1.9
   2-Oxoglutarate + L-tyrosine <-> 3-(4-hydroxyphenyl)pyruvate + L-glutamate  (cytosol)
   Genes: 760861.3.1520_21.peg or 760861.3.1949_21.peg or 760861.3.23_18.peg

3. PrephenateNADP+ oxidoreductase(decarboxylating), EC 1.3.1.13
   NADP+ + Prephenate -> 3-(4-hydroxyphenyl)pyruvate + CO2 + NADPH  (cytosol)
   Genes: SPAR120_RS09565

Genes: 760861.3.1348_15.peg, SPAR120_RS09565, 760861.3.1520_21.peg, 760861.3.1949_21.peg, 760861.3.23_18.peg

Subsystem: Tyrosine metabolism